One subsystem of AGORA2 Acinetobacter baumannii AB405E4, a genome-scale metabolic model of Acinetobacter baumannii AB405E4, version 2.01: 3 reactions and 9 genes.

1. Superoxide Dismutase, EC 1.15.1.1
   2 H+ + 2 superoxide => Hydrogen peroxide + O2  (cytosol)
   Genes: B822_RS0107565 or B822_RS0111505

2. hydrogen peroxide reductase (thioredoxin), EC 1.11.1.7
   Hydrogen peroxide + Reduced thioredoxin => 2 H2O + Oxidized thioredoxin  (cytosol)
   Genes: B822_RS0117575 or B822_RS0105740

3. Hydrogen-Peroxide:Hydrogen-Peroxide Oxidoreductase Ec:1.11.1.6
   2 Hydrogen peroxide => 2 H2O + O2  (cytosol)
   Genes: B822_RS0112180 or B822_RS0100625 or B822_RS0117280 or B822_RS0106140 or B822_RS0116930

Subsystem: ROS detoxification